Nostoc_punctiforme_PCC_73102_net_KBase_model (jackmeersman/ComputationalBiologyResearch): Valine, leucine and isoleucine degradation
Organism: Nostoc punctiforme PCC 73102
7 reactions and 5 genes.
The model file names no subsystems; reactions are grouped by the subsystem or pathway that their identifiers have in BiGG, VMH, KEGG or MetaCyc, so a group may be only a fragment of its pathway.

- NAD + 2-methyl-3-hydroxy-butyryl-CoA ⇌ NADH + H+ + 2-Methylacetoacetyl-CoA in the cytosol_0. (2S,3S)-3-hydroxy-2-methylbutanoyl-CoA:NAD+ oxidoreductase (EC 1.1.1.178, 1.1.1.35), encoded by ((kb|g.27055.CDS.7053)) or ((kb|g.27055.CDS.7053)).
- HMG-CoA ⇌ H2O + 3-Methylglutaconyl-CoA in the cytosol_0. S 3 Hydroxy 3 methylglutaryl CoA hydro lyase trans 3 methylglutaconyl CoA forming (EC 4.2.1.18), encoded by ((kb|g.27055.CDS.3913)) or ((kb|g.27055.CDS.3913)).
- H2O + NAD + L-Valine ⇌ NADH + NH3 + H+ + 3-Methyl-2-oxobutanoate in the cytosol_0. L-Valine:NAD+ oxidoreductase(deaminating) (EC 1.4.1.-, 1.4.1.23, 1.4.1.9), encoded by kb|g.27055.CDS.1519.
- H2O + Methacrylyl-CoA ⇌ (S)-3-Hydroxyisobutyryl-CoA in the cytosol_0. (S)-3-Hydroxyisobutyryl-CoA hydro-lyase (EC 4.2.1.17), encoded by kb|g.27055.CDS.3517.
- H2O + NAD + L-Leucine ⇌ NADH + NH3 + H+ + 4MOP in the cytosol_0. L-leucine:NAD+ oxidoreductase(deaminating) (EC 1.4.1.9), encoded by kb|g.27055.CDS.1519.
- 2-methyl-3-hydroxy-butyryl-CoA ⇌ H2O + Tiglyl-CoA in the cytosol_0. (2S,3S)-3-Hydroxy-2-methylbutanoyl-CoA hydro-liase (EC 4.2.1.17), encoded by kb|g.27055.CDS.3517.
- L-Leucine ⇌ L-beta-Leucine in the cytosol_0. (2S)-alpha-Leucine 2,3-aminomutase (EC 5.4.3.7), encoded by kb|g.27055.CDS.6640.